# Glutathione metabolism - Prochlorococcus marinus MIT 9515
KEGG pathway pmc00480
Organism: Prochlorococcus marinus MIT 9515 (Prokaryotes > Bacteria > Cyanobacteriota > Prochlorococcus)
The steps and any description are KEGG's general ones. This genome's genes are matched to them by orthology.
Class: Metabolism > Metabolism of other amino acids

Reactions:
gamma-L-Glutamyl-L-cysteine => Glutathione. ATP + gamma-L-Glutamyl-L-cysteine + Glycine <=> ADP + Orthophosphate + Glutathione (R00497, EC 6.3.2.3). Catalysed by glutathione synthase: gshB (P9515_02071).
NADPH + Glutathione disulfide => NADP+ + Glutathione. 2 Glutathione + NADP+ <=> Glutathione disulfide + NADPH + H+ (R00115, EC 1.8.1.7). Catalysed by glutathione reductase (NADPH): gor (P9515_06311).
Glutathione => Glutathione disulfide. Hydrogen peroxide + 2 Glutathione <=> Glutathione disulfide + 2 H2O (R00274, EC 1.11.1.9). Catalysed by glutathione peroxidase: btuE (P9515_10911).
Cys-Gly => Glycine + L-Cysteine. Cys-Gly + H2O <=> L-Cysteine + Glycine (R00899, EC 3.4.11.1, 3.4.11.2). Catalysed by leucyl aminopeptidase: pepB (P9515_14931); aminopeptidase N: pepN (P9515_10861).
RX + Glutathione => R-S-Glutathione. RX + Glutathione <=> Halide + R-S-Glutathione (R03522, EC 2.5.1.18). Catalysed by glutathione S-transferase: P9515_01231, P9515_06301, P9515_06961.
R-S-Cysteinylglycine => S-Substituted L-cysteine + Glycine. R-S-Cysteinylglycine + H2O <=> S-Substituted L-cysteine + Glycine (R04951, EC 3.4.11.1, 3.4.11.2). Catalysed by leucyl aminopeptidase: pepB; aminopeptidase N: pepN.
NADP+ => NADPH. Isocitrate + NADP+ <=> 2-Oxoglutarate + CO2 + NADPH + H+ (R00267, EC 1.1.1.42). Catalysed by isocitrate dehydrogenase: icd (P9515_17831).
NADP+ => NADPH. 6-Phospho-D-gluconate + NADP+ <=> D-Ribulose 5-phosphate + CO2 + NADPH + H+ (R01528, EC 1.1.1.44). Catalysed by 6-phosphogluconate dehydrogenase: gnd (P9515_08131).
NADP+ => NADPH. beta-D-Glucose 6-phosphate + NADP+ <=> D-Glucono-1,5-lactone 6-phosphate + NADPH + H+ (R02736, EC 1.1.1.363, 1.1.1.49). Catalysed by glucose-6-phosphate 1-dehydrogenase: zwf (P9515_11641).
Putrescine => Spermidine. S-Adenosylmethioninamine + Putrescine <=> 5'-Methylthioadenosine + Spermidine (R01920, EC 2.5.1.16). Catalysed by spermidine synthase: speE (P9515_18761).
Cadaverine => Aminopropylcadaverine. S-Adenosylmethioninamine + Cadaverine <=> 5'-Methylthioadenosine + Aminopropylcadaverine (R08359, EC 2.5.1.16). Catalysed by spermidine synthase: speE.
